A KEGG organism pathway
Organism: Lacticaseibacillus paracasei BD-II (Prokaryotes > Bacteria > Bacilli > Lacticaseibacillus)
Projected from a reference pathway through KEGG orthologs, so not all of it need apply to this organism.

Reaction sequence 1 (genes listed for only part of it):
1) Malonyl-[acyl-carrier protein] => Malonyl-[acp] methyl ester. Reaction R09543. No gene is listed for this step.
2) Malonyl-[acp] methyl ester => 3-Ketoglutaryl-[acp] methyl ester. Malonyl-[acp] methyl ester + Malonyl-[acyl-carrier protein] <=> 3-Ketoglutaryl-[acp] methyl ester + CO2 + Acyl-carrier protein (R10115, EC 2.3.1.179). Catalysed by 3-oxoacyl-[acyl-carrier-protein] synthase II: LCBD_2277.
3) 3-Ketoglutaryl-[acp] methyl ester => 3-Hydroxyglutaryl-[acp] methyl ester. 3-Ketoglutaryl-[acp] methyl ester + NADPH + H+ <=> 3-Hydroxyglutaryl-[acp] methyl ester + NADP+ (R10116, EC 1.1.1.100). Catalysed by 3-oxoacyl-[acyl-carrier protein] reductase: LCBD_2214, LCBD_2278, LCBD_1014.
4) 3-Hydroxyglutaryl-[acp] methyl ester => Enoylglutaryl-[acp] methyl ester. 3-Hydroxyglutaryl-[acp] methyl ester <=> Enoylglutaryl-[acp] methyl ester + H2O (R10117, EC 4.2.1.59). Catalysed by 3-hydroxyacyl-[acyl-carrier-protein] dehydratase: LCBD_2275, LCBD_2284.
5) Enoylglutaryl-[acp] methyl ester => Glutaryl-[acp] methyl ester. Reaction R10118. No gene is listed for this step.
6) Glutaryl-[acp] methyl ester => 3-Ketopimeloyl-[acp] methyl ester. Glutaryl-[acp] methyl ester + Malonyl-[acyl-carrier protein] <=> 3-Ketopimeloyl-[acp] methyl ester + CO2 + Acyl-carrier protein (R10119, EC 2.3.1.179). Catalysed by 3-oxoacyl-[acyl-carrier-protein] synthase II: LCBD_2277.
7) 3-Ketopimeloyl-[acp] methyl ester => 3-Hydroxypimeloyl-[acp] methyl ester. 3-Ketopimeloyl-[acp] methyl ester + NADPH + H+ <=> 3-Hydroxypimeloyl-[acp] methyl ester + NADP+ (R10120, EC 1.1.1.100). Catalysed by 3-oxoacyl-[acyl-carrier protein] reductase: LCBD_2214, LCBD_2278, LCBD_1014.
8) 3-Hydroxypimeloyl-[acp] methyl ester => Enoylpimeloyl-[acp] methyl ester. 3-Hydroxypimeloyl-[acp] methyl ester <=> Enoylpimeloyl-[acp] methyl ester + H2O (R10121, EC 4.2.1.59). Catalysed by 3-hydroxyacyl-[acyl-carrier-protein] dehydratase: LCBD_2275, LCBD_2284.
9) Enoylpimeloyl-[acp] methyl ester => Pimeloyl-[acyl-carrier protein] methyl ester. Reaction R10122. No gene is listed for this step.
10) Pimeloyl-[acyl-carrier protein] methyl ester => Pimeloyl-[acyl-carrier protein]. Reaction R09725. No gene is listed for this step.

Further reactions:
  Biotin => Biotinyl-5'-AMP. ATP + Biotin <=> Diphosphate + Biotinyl-5'-AMP (R01074, EC 6.3.4.15). Catalysed by BirA family transcriptional regulator, biotin operon repressor / biotin---[acetyl-CoA-carboxylase] ligase: pycA (LCBD_0890).
  Biotinyl-5'-AMP => Holo-[carboxylase]. Biotinyl-5'-AMP + Apo-[carboxylase] <=> AMP + Holo-[carboxylase] (R05145, EC 6.3.4.15). Catalysed by BirA family transcriptional regulator, biotin operon repressor / biotin---[acetyl-CoA-carboxylase] ligase: pycA.

The pathway described above: Biotin metabolism - Lacticaseibacillus paracasei BD-II
KEGG pathway lcs00780
Class: Metabolism > Metabolism of cofactors and vitamins

Biotin (vitamin H or vitamin B7) is the essential cofactor of biotin-dependent carboxylases, such as pyruvate carboxylase and acetyl-CoA carboxylase. Mammals cannot synthesize biotin, while in bacteria, fungi, and plants it is synthesized from pimelate thioester through different pathways. In E. coli and many organisms, pimelate thioester is derived from malonyl-ACP. The pathway starts with the methylation to malonyl-ACP methyl ester, followed by the fatty acid chain elongation cycle to form pimeloyl-ACP methyl ester, which is then demethylated to form pimeloyl-ACP. Pimeloyl-ACP is converted to biotin through the final four steps in the biotin bicyclic ring assembly, which are conserved among biotin-producing organisms. In B. subtilis, biotin is derived from pimeloyl-ACP formed by oxidative cleavage of long-chain acyl-ACPs. Some bacteria synthesize biotin from pimeloyl-CoA derived from pimelate. Biotin is covalently attached to biotin-dependent carboxylase by biotin protein ligase, also known as holocarboxylase synthase in mammals, to form an active holocarboxylase. After degradation of the biotinylated carboxylase into biocytin, it is further degraded by biotinidase to release free biotin, which is recycled in holocarboxylase synthesis. Biotin is catabolized by beta-oxidation of the valeric acid side chain or oxidation of sulfur in the heterocyclic ring.
